One subsystem of bin_140 (David-Lee86/min-com-choc), a genome-scale metabolic model of an organism or community that the file does not name: 12 reactions and 11 genes.

1. beta-D-Glucose 6-phosphate ketol-isomerase
   α-D-glucose 6-phosphate <=> β-D-fructofuranose 6-phosphate  (cytosol)
   Genes: (bin_140_contig70_28655_29176_-) or (bin_140_contig55_3492_4838_-) or (bin_140_contig70_27831_28532_-)

2. 6-phosphofructokinase
   ATP + β-D-fructofuranose 6-phosphate => H+ + ADP + β-D-fructofuranose 1,6-bisphosphate  (cytosol)

3. 1,6-Diphosphofructose aldolase
   β-D-fructofuranose 1,6-bisphosphate <=> glycerone phosphate + D-glyceraldehyde 3-phosphate  (cytosol)

4. D-Glyceraldehyde-3-phosphate ketol-isomerase
   D-glyceraldehyde 3-phosphate <=> glycerone phosphate  (cytosol)
   Genes: bin_140_contig74_59858_60613_+

5. D-Glyceraldehyde-3-phosphate:NAD+ oxidoreductase(phosphorylating)
   D-glyceraldehyde 3-phosphate + phosphate + NAD+ <=> H+ + 3-phospho-D-glyceroyl phosphate + NADH  (cytosol)
   Genes: bin_140_contig74_57372_58394_+

6. ATP:3-phospho-D-glycerate 1-phosphotransferase
   3-phospho-D-glycerate + ATP <=> 3-phospho-D-glyceroyl phosphate + ADP  (cytosol)
   Genes: bin_140_contig74_58531_59733_+

7. D-fructose 1,6-diphosphatase
   β-D-fructofuranose 1,6-bisphosphate + H2O => β-D-fructofuranose 6-phosphate + phosphate  (cytosol)

8. 2-Phospho-D-glycerate hydro-lyase
   2-phospho-D-glycerate <=> phosphoenolpyruvate + H2O  (cytosol)
   Genes: (bin_140_contig74_61464_62132_+) or (bin_140_contig74_61016_61462_+) or (bin_140_contig74_60738_60977_+)

9. ATP:pyruvate,water phosphotransferase
   H2O + pyruvate + ATP <=> 2 H+ + phosphate + phosphoenolpyruvate + AMP  (cytosol)

10. ATP:pyruvate O2-phosphotransferase
   H+ + phosphoenolpyruvate + ADP => pyruvate + ATP  (cytosol)

11. 2-Phospho-D-glycerate 2,3-phosphomutase
   2-phospho-D-glycerate <=> 3-phospho-D-glycerate  (cytosol)
   Genes: (bin_140_contig68_120214_120876_+) or (bin_140_contig71_23343_24038_-)

12. phosphoglycerate mutase
   2-phospho-D-glycerate <=> 3-phospho-D-glycerate  (cytosol)
   Genes: bin_140_contig71_23343_24038_-

Genes: bin_140_contig70_28655_29176_-, bin_140_contig55_3492_4838_-, bin_140_contig70_27831_28532_-, bin_140_contig74_61464_62132_+, bin_140_contig74_61016_61462_+, bin_140_contig74_60738_60977_+, bin_140_contig74_59858_60613_+, bin_140_contig74_58531_59733_+, bin_140_contig68_120214_120876_+, bin_140_contig71_23343_24038_-, bin_140_contig74_57372_58394_+

Subsystem: glycolysis I (from glucose 6-phosphate)